One subsystem of AGORA2 Acinetobacter baumannii 6013150, a genome-scale metabolic model of Acinetobacter baumannii 6013150, version 2.01: 12 reactions and 4 genes.

- ATP + Cobinamide + H+ <=> Adenosyl cobinamide + triphosphate(5-) in the cytosol. Cobinamide adenyltransferase (EC 2.5.1.17), no gene assigned.
- Adenosyl cobinamide + ATP => Adenosyl cobinamide phosphate + ADP + H+ in the cytosol. Adenosyl cobinamide kinase (EC 2.7.1.156), encoded by Acinetobacter_baumannii_6013150__.RAST.CDS.1192.
- Adenosyl cobinamide phosphate + GTP + H+ => Adenosine-GDP-cobinamide + Diphosphate in the cytosol. Adenosyl cobinamide phosphate guanyltransferase (EC 2.7.1.156), encoded by Acinetobacter_baumannii_6013150__.RAST.CDS.1192.
- Adenosine-GDP-cobinamide + N1-(alpha-D-ribosyl)-5,6-dimethylbenzimidazole => Adenosylcobalamin + GMP + H+ in the cytosol. Adenosylcobalamin 5-phosphate synthase (EC 3.1.3.73), encoded by Acinetobacter_baumannii_6013150__.RAST.CDS.1188.
- Adenosyl cobinamide + GTP => Adenosyl cobinamide phosphate + GDP + H+ in the cytosol. Adenosyl cobinamide kinase (GTP) (EC 2.7.1.156), encoded by Acinetobacter_baumannii_6013150__.RAST.CDS.1192.
- 2 S-Adenosyl-L-methionine + Coproporphyrinogen III => 2 CO2 + 2 5-Deoxyadenosine + 2 L-methionine + Protoporphyrinogen IX in the cytosol. Oxygen Independent coproporphyrinogen-III oxidase (EC 1.3.99.22), no gene assigned.
- 3 Fumarate + Protoporphyrinogen IX => Protoporphyrin + 3 Succinate in the cytosol. protoporphyrinogen oxidase (anaerobic) (EC 1.3.3.4), no gene assigned.
- N1-(5-Phospho-alpha-D-ribosyl)-5,6-dimethylbenzimidazole + H2O => phosphate + N1-(alpha-D-ribosyl)-5,6-dimethylbenzimidazole in the cytosol. alpha-ribazole 5-phosphate phosphatase (EC 3.1.3.-), encoded by Acinetobacter_baumannii_6013150__.RAST.CDS.1190.
- S-Adenosyl-L-methionine + Uroporphyrinogen III <=> S-Adenosyl-L-homocysteine + H+ + Precorrin 1 in the cytosol. S adenosyl L methionine uroporphyrinogen III C methyltransferase, encoded by Acinetobacter_baumannii_6013150__.RAST.CDS.2777.
- S-Adenosyl-L-methionine + Precorrin 1 <=> S-Adenosyl-L-homocysteine + dihydrosirohydrochlorin in the cytosol. S adenosyl L methionine precorrin 1 C methyltransferase, encoded by Acinetobacter_baumannii_6013150__.RAST.CDS.2777.
- dihydrosirohydrochlorin + NAD+ => H+ + NADH + sirohydrochlorin in the cytosol. sirohydrochlorin dehydrogenase (NAD) (EC 1.3.1.76, 2.1.1.107), no gene assigned.
- Fe2+ + sirohydrochlorin => 3 H+ + Siroheme in the cytosol. sirohydrochlorin ferrochelatase (EC 2.1.1.107, 1.3.1.76, 4.99.1.4), encoded by Acinetobacter_baumannii_6013150__.RAST.CDS.2777.

Genes: Acinetobacter_baumannii_6013150__.RAST.CDS.1192, Acinetobacter_baumannii_6013150__.RAST.CDS.1188, Acinetobacter_baumannii_6013150__.RAST.CDS.2777, Acinetobacter_baumannii_6013150__.RAST.CDS.1190

Subsystem: Vitamin B12 metabolism